One subsystem of KBase model GCF_000063525.1, a genome-scale metabolic model of Synechococcus sp. RCC307: 11 reactions and 11 genes.
The model file names no subsystems; reactions are grouped by the subsystem or pathway that their identifiers have in BiGG, VMH, KEGG or MetaCyc, so a group may be only a fragment of its pathway.

reaction | equation | compartment | EC | gene rule | PMID
5-Amino-2-oxopentanoate:2-oxoglutarate aminotransferase | 2-Oxoglutarate + L-histidinol-phosphate <-> L-Glutamate + imidazole acetol-phosphate | cytosol | 2.6.1.9 | SYNRCC307_RS10695 | -
1-(5-phospho-D-ribosyl)-ATP:diphosphate phospho-alpha-D-ribosyl-transferase | ATP + PRPP -> PPi + H+ + Phosphoribosyl-ATP | cytosol | 2.4.2.17 | SYNRCC307_RS04035 or SYNRCC307_RS06530 | -
Phosphoribosyl-ATP pyrophosphohydrolase | H2O + Phosphoribosyl-ATP -> PPi + 2 H+ + Phosphoribosyl-AMP | cytosol | 3.6.1.31 | SYNRCC307_RS07730 | -
1-(5-phospho-D-ribosyl)-AMP 1,6-hydrolase | H2O + Phosphoribosyl-AMP <-> phosphoribosylformiminoaicar-phosphate | cytosol | 3.5.4.19 | SYNRCC307_RS07730 | -
N-(5'-Phospho-D-ribosylformimino)-5-amino-1- (5''-phospho-D-ribosyl)-4-imidazolecarboxamide ketol-isomerase | H+ + phosphoribosylformiminoaicar-phosphate <-> phosphoribulosylformimino-AICAR-phosphate | cytosol | 5.3.1.16 | SYNRCC307_RS04880 | -
Imidazole-glycerol-3-phosphate synthase | L-Glutamine + phosphoribulosylformimino-AICAR-phosphate -> L-Glutamate + 2 H+ + D-erythro-imidazol-glycerol-phosphate + AICAR | cytosol | 2.4.2.-, 4.1.3.-, 4.3.2.10 | SYNRCC307_RS03525 and SYNRCC307_RS02740 | -
D-erythro-1-(Imidazol-4-yl)glycerol 3-phosphate hydro-lyase | D-erythro-imidazol-glycerol-phosphate -> H2O + imidazole acetol-phosphate | cytosol | 4.2.1.19 | SYNRCC307_RS10920 | -
L-Histidinol-phosphate phosphohydrolase | H2O + L-histidinol-phosphate -> Phosphate + L-Histidinol | cytosol | 3.1.3.15 | SYNRCC307_RS01460 | -
L-Histidinol:NAD+ oxidoreductase | NAD + L-Histidinol <-> NADH + H+ + L-Histidinal | cytosol | 1.1.1.23 | SYNRCC307_RS09320 | -
L-Histidinal:NAD+ oxidoreductase | H2O + NAD + L-Histidinal -> NADH + 2 H+ + L-Histidine | cytosol | 1.1.1.23 | SYNRCC307_RS09320 | -
Imidazole acetaldehyde:NAD+ oxidoreductase | H2O + NAD + Imidazole acetaldehyde -> NADH + 2 H+ + 4-Imidazoleacetate | cytosol | 1.2.1.3 | SYNRCC307_RS02185 | -

Subsystem: Histidine metabolism